One subsystem of 2702.185 (emmamglass/bacterialvaginosis_interactions), a genome-scale metabolic model of Gardnerella vaginalis: 4 reactions and 6 genes.
The model file names no subsystems; reactions are grouped by the subsystem or pathway that their identifiers have in BiGG, VMH, KEGG or MetaCyc, so a group may be only a fragment of its pathway.
Identifiers like gom:D7316_01316 are KEGG genes, often of other species, which seem to stand in for this genome's matching genes.

1. Sn-Glycerol-3-Phosphate Phosphohydrolase, EC 3.1.3.21
   Glycerol-3-phosphate + H2O -> Glycerol + Phosphate  (cytosol)
   Genes: gom:D7316_01316 or gvg:HMPREF0421_20592

2. Phosphatidylglycerol:Membrane-Derived-Oligosaccharide-D-Glucose Glycerophosphotransferase, EC 2.7.8.20
   Diglucosyl-diacylglycerol + Phosphatidylglycerol <-> Glycerophosphoglycoglycerolipid + 1,2-Diacyl-sn-glycerol  (cytosol)
   Genes: ctet:BN906_02139

3. ATP:1,2-diacylglycerol 3-phosphotransferase, EC 2.7.1.107
   1,2-Diacyl-sn-glycerol + ATP <-> 1,2-diacyl-sn-glycerol 3-phosphate + ADP + H+  (cytosol)
   Genes: apr:Apre_0330 or bdn:BBDE_0462

4. UDPglucose:1,2-diacylglycerol 3-D-glucosyltransferase, EC 2.4.1.157, 2.4.1.336
   UDP-glucose + 1,2-Diacyl-sn-glycerol <-> Glcbeta1->3acyl2Gro + UDP  (cytosol)
   Genes: gvg:HMPREF0421_20434

Subsystem: Glycerolipid metabolism